Lactobacillus kisonensis F0435 (Tjmoutinho/Lactobacillus): Reactions with no subsystem (part 2 of 2)
Organism: Lentilactobacillus kisonensis F0435
278 reactions and 229 genes.

138. 12-methyl-3-oxo-tetra-decanoyl-ACP:NADP+ oxidoreductase, EC 1.1.1.0
   NADPH + H+ + 12-methyl-3-oxo-tetra-decanoyl-ACP -> NADP + 12-methyl-3-hydroxy-tetra-decanoyl-ACP  (cytosol)

139. 12-methyl-3-hydroxy-tetra-decanoyl-ACP hydro-lyase, EC 4.2.1.0
   12-methyl-3-hydroxy-tetra-decanoyl-ACP -> H2O + 12-methyl-trans-tetra-dec-2-enoyl-ACP  (cytosol)

140. 12-methyl-trans-tetra-dec-2-enoyl-ACP:NAD+ oxidoreductase (A-specific), EC 1.3.1.0
   NADH + H+ + 12-methyl-trans-tetra-dec-2-enoyl-ACP -> NAD + 12-methyl-tetra-decanoyl-ACP  (cytosol)
   Genes: 797516_._3_._peg_._486

141. 12-methyl-tetra-decanoyl-ACP:malonyl-[acyl-carrier-protein] C-acyltransferase (decarboxylating), EC 2.3.1.0
   Malonyl-acyl-carrierprotein- + 12-methyl-tetra-decanoyl-ACP -> CO2 + ACP + 14-methyl-3-oxo-hexa-decanoyl-ACP  (cytosol)
   Genes: 797516_._3_._peg_._492 and 797516_._3_._peg_._496

142. 14-methyl-3-oxo-hexa-decanoyl-ACP:NADP+ oxidoreductase, EC 1.1.1.0
   NADPH + H+ + 14-methyl-3-oxo-hexa-decanoyl-ACP -> NADP + 14-methyl-3-hydroxy-hexa-decanoyl-ACP  (cytosol)

143. 14-methyl-3-hydroxy-hexa-decanoyl-ACP hydro-lyase, EC 4.2.1.0
   14-methyl-3-hydroxy-hexa-decanoyl-ACP -> H2O + 14-methyl-trans-hexa-dec-2-enoyl-ACP  (cytosol)

144. 14-methyl-trans-hexa-dec-2-enoyl-ACP:NAD+ oxidoreductase (A-specific), EC 1.3.1.0
   NADH + H+ + 14-methyl-trans-hexa-dec-2-enoyl-ACP -> NAD + 14-methyl-hexa-decanoyl-ACP  (cytosol)
   Genes: 797516_._3_._peg_._486

145. DNA replication
   -> DNA replication  (cytosol)
   Genes: (797516_._3_._peg_._1456 or 797516_._3_._peg_._1457) and (797516_._3_._peg_._1829 or 797516_._3_._peg_._1830) and (797516_._3_._peg_._1834 or 797516_._3_._peg_._1835) and 797516_._3_._peg_._1393 and 797516_._3_._peg_._1408 and 797516_._3_._peg_._1458 and 797516_._3_._peg_._1473 and 797516_._3_._peg_._1488 and 797516_._3_._peg_._1552 and 797516_._3_._peg_._1820 and 797516_._3_._peg_._1831 and 797516_._3_._peg_._1836 and 797516_._3_._peg_._2424 and 797516_._3_._peg_._2425 and 797516_._3_._peg_._2430 and 797516_._3_._peg_._314 and 797516_._3_._peg_._516 and 797516_._3_._peg_._985 and 797516_._3_._peg_._992

146. ATP:guanidinoethyyl-methyl-phosphate phosphotransferase, EC 2.7.3.7
   ATP + Guanidinoethyl methyl phosphate <-> ADP + H+ + N'-Phosphoguanidinoethyl methyl phosphate  (cytosol)
   Genes: 797516_._3_._peg_._2293 or 797516_._3_._peg_._2294

147. ATP:D-ribose-5-phosphate 1-phosphotransferase, EC 2.7.1.18
   ATP + H+ + ribose-5-phosphate <-> ADP + Ribose 1,5-bisphosphate  (cytosol)
   Genes: 797516_._3_._peg_._2649

148. isohexadecanoyl-phosphatidate cytidylyltransferase, EC 2.7.7.41
   CTP + 1,2-diisohexadecanoyl-sn-glycerol 3-phosphate <-> PPi + H+ + CDP-1,2-diisohexadecanoylglycerol  (cytosol)
   Genes: 797516_._3_._peg_._2485

149. rxn03463, EC 2.4.99.8
   CMP-N-acetylneuraminate + GT1a <-> CMP + H+ + GQ1  (cytosol)
   Genes: 797516_._3_._peg_._1496

150. Acylneuraminyl hydrolase, EC 3.2.1.18
   Neu5Ac + GT1b <-> H2O + GQ1  (cytosol)
   Genes: 797516_._3_._peg_._2100 or 797516_._3_._peg_._2101 or 797516_._3_._peg_._2596

151. Lactose galactohydrolase, EC 3.2.1.108, 3.2.1.23
   H2O + LACT <-> D-Glucose + Galactose  (cytosol)
   Genes: 797516_._3_._peg_._808 or 797516_._3_._peg_._2132 or 797516_._3_._peg_._807 or 797516_._3_._peg_._2132

152. Maltodextrin glucosidase (maltopentaose)
   H2O + Maltopentaose <-> D-Glucose + Maltotetraose  (cytosol)
   Genes: 797516_._3_._peg_._2092 or 797516_._3_._peg_._2093 or 797516_._3_._peg_._2346 or 797516_._3_._peg_._750

153. D-Glucose-1-phosphate:D-glucose-1-phosphate 6-phosphotransferase, EC 2.7.1.41
   2 H+ + 2 Glucose-1-phosphate <-> D-Glucose + D-glucose-1,6-biphosphate  (cytosol)
   Genes: 797516_._3_._peg_._792

154. Maltodextrin glucosidase (maltohexaose)
   H2O + Maltohexaose <-> D-Glucose + Maltopentaose  (cytosol)
   Genes: 797516_._3_._peg_._2092 or 797516_._3_._peg_._2093 or 797516_._3_._peg_._2346 or 797516_._3_._peg_._750

155. Maltodextrin glucosidase (maltotetraose)
   H2O + Maltotetraose <-> D-Glucose + Amylotriose  (cytosol)
   Genes: 797516_._3_._peg_._2092 or 797516_._3_._peg_._2093 or 797516_._3_._peg_._2346 or 797516_._3_._peg_._750

156. D-glucose aldose-ketose-isomerase, EC 5.3.1.5
   D-Glucose <-> D-Fructose  (cytosol)
   Genes: 797516_._3_._peg_._615 or 797516_._3_._peg_._2655

157. ATP:D-fructose 6-phosphotransferase, EC 2.7.1.1, 2.7.1.4
   ATP + D-Fructose <-> ADP + H+ + D-fructose-6-phosphate  (cytosol)
   Genes: 797516_._3_._peg_._1990

158. ITP:D-fructose-6-phosphate 1-phosphotransferase, EC 2.7.1.11
   ITP + D-fructose-6-phosphate <-> H+ + IDP + D-fructose-1,6-bisphosphate  (cytosol)
   Genes: 797516_._3_._peg_._2950 or 797516_._3_._peg_._593

159. UTP:D-fructose-6-phosphate 1-phosphotransferase, EC 2.7.1.11
   UTP + D-fructose-6-phosphate <-> UDP + H+ + D-fructose-1,6-bisphosphate  (cytosol)
   Genes: 797516_._3_._peg_._2950 or 797516_._3_._peg_._593

160. ADP:D-fructose-6-phosphate 1-phosphotransferase, EC 2.7.1.146
   ADP + D-fructose-6-phosphate <-> AMP + 2 H+ + D-fructose-1,6-bisphosphate  (cytosol)
   Genes: 797516_._3_._peg_._1884 or 797516_._3_._peg_._1892 or 797516_._3_._peg_._286

161. CTP:D-fructose-6-phosphate 1-phosphotransferase, EC 2.7.1.11
   CTP + D-fructose-6-phosphate <-> H+ + CDP + D-fructose-1,6-bisphosphate  (cytosol)
   Genes: 797516_._3_._peg_._2950 or 797516_._3_._peg_._593

162. D-glucose-6-phosphate aldose-ketose-isomerase, EC 5.3.1.9
   D-glucose-6-phosphate <-> D-fructose-6-phosphate  (cytosol)
   Genes: 797516_._3_._peg_._2655

163. Maltodextrin glucosidase (maltoheptaose)
   H2O + Maltoheptaose <-> D-Glucose + Maltohexaose  (cytosol)
   Genes: 797516_._3_._peg_._2092 or 797516_._3_._peg_._2093 or 797516_._3_._peg_._2346 or 797516_._3_._peg_._750

164. beta-glucosidase (methyl-alpha-D-glucoside), EC 3.2.1.21
   H2O + alpha-Methyl-D-glucoside <-> D-Glucose + Methanol  (cytosol)
   Genes: 797516_._3_._peg_._2100 or 797516_._3_._peg_._2101 or 797516_._3_._peg_._2596

165. beta-glucosidase, EC 3.2.1.21
   H2O + beta-Methylglucoside <-> D-Glucose + Methanol  (cytosol)
   Genes: 797516_._3_._peg_._2100 or 797516_._3_._peg_._2101 or 797516_._3_._peg_._2596

166. Gal-beta1->3GalNAc-beta1->4Gal-beta1->4Glc-beta1->1'Cer galactohydrolase, EC 3.2.1.23
   H2O + GA1 <-> Galactose + GA2  (cytosol)
   Genes: 797516_._3_._peg_._2132

167. rxn06752, EC 3.2.1.18
   H2O + GM2 <-> Neu5Ac + GA2  (cytosol)
   Genes: 797516_._3_._peg_._2100 or 797516_._3_._peg_._2101 or 797516_._3_._peg_._2596

168. rxn06394, EC 3.2.1.18
   Neu5Ac + LacCer <-> H2O + GM3  (cytosol)
   Genes: 797516_._3_._peg_._2100 or 797516_._3_._peg_._2101 or 797516_._3_._peg_._2596

169. rxn03467, EC 3.2.1.18
   H2O + GT1b <-> Neu5Ac + GD1b  (cytosol)
   Genes: 797516_._3_._peg_._2100 or 797516_._3_._peg_._2101 or 797516_._3_._peg_._2596

170. rxn06760, EC 3.2.1.18
   Neu5Ac + GM1 <-> H2O + GD1a  (cytosol)
   Genes: 797516_._3_._peg_._2100 or 797516_._3_._peg_._2101 or 797516_._3_._peg_._2596

171. rxn03185, EC 2.4.99.8
   CMP-N-acetylneuraminate + GD1a <-> CMP + H+ + GT1b  (cytosol)
   Genes: 797516_._3_._peg_._1496

172. rxn06759, EC 2.4.99.8
   CMP-N-acetylneuraminate + GM1 <-> CMP + H+ + GD1b  (cytosol)
   Genes: 797516_._3_._peg_._1496

173. ATP:nucleoside-phosphate phosphotransferase, EC 2.7.4.4
   ATP + Nucleoside phosphate <-> ADP + NDP  (cytosol)
   Genes: 797516_._3_._peg_._1491

174. L-Serine hydro-lyase (adding homocysteine), EC 4.2.1.22
   L-Serine + Homocysteine <-> H2O + Cystathionine  (cytosol)
   Genes: 797516_._3_._peg_._2279 or 797516_._3_._peg_._2279

175. CDP-diacylglycerol synthetase (n-C14:1), EC 2.7.7.41
   CTP + 1,2-ditetradec-7-enoyl-sn-glycerol 3-phosphate <-> PPi + H+ + CDP-1,2-ditetradec-7-enoylglycerol  (cytosol)
   Genes: 797516_._3_._peg_._2485

176. rxn02687, EC 1.1.1.379, 1.2.1.-
   NAD + (R)-Mandelate <-> NADH + H+ + Benzoylformate  (cytosol)
   Genes: 797516_._3_._peg_._2098 or 797516_._3_._peg_._2099

177. ATP:sedoheptulose 1-phosphotransferase, EC 2.7.1.3
   ATP + Volemulose <-> ADP + Sedoheptulose 1-phosphate  (cytosol)
   Genes: 797516_._3_._peg_._1263

178. reduced-riboflavin:NAD+ oxidoreductase, EC 1.5.1.30, 1.5.1.41
   NADH + 2 H+ + Riboflavin <-> NAD + Reduced riboflavin  (cytosol)
   Genes: 797516_._3_._peg_._1499

179. 2-Acetolactate carboxy-lyase, EC 4.1.1.5
   H+ + ALCTT -> CO2 + ACTN  (cytosol)
   Genes: 797516_._3_._peg_._1286

180. NAD kinase (dTTP), EC 2.7.1.23
   NAD + TTP <-> NADP + H+ + dTDP  (cytosol)
   Genes: 797516_._3_._peg_._763

181. methionyl aminopeptidase
   H2O + gly-pro-L -> Glycine + L-Proline  (cytosol)
   Genes: 797516_._3_._peg_._1080 or 797516_._3_._peg_._2190

182. isotetradecanoyl-phosphatidate cytidylyltransferase, EC 2.7.7.41
   CTP + 1,2-diisotetradecanoyl-sn-glycerol 3-phosphate <-> PPi + H+ + CDP-1,2-diisotetradecanoylglycerol  (cytosol)
   Genes: 797516_._3_._peg_._2485

183. lactate oxidation, EC 1.1.2.3
   L-Lactate + Ubiquinone-8 -> Pyruvate + Ubiquinol-8  (cytosol)
   Genes: 797516_._3_._peg_._1572 or 797516_._3_._peg_._200 or 797516_._3_._peg_._2147

184. 2-Acetolactate pyruvate-lyase (carboxylating), EC 2.2.1.6
   TPP + ALCTT <-> Pyruvate + 2-Hydroxyethyl-ThPP  (cytosol)
   Genes: 797516_._3_._peg_._1287

185. Biuret amidohydrolase, EC 3.5.1.84
   H2O + H+ + Biuret <-> CO2 + NH3 + Urea  (cytosol)
   Genes: 797516_._3_._peg_._296

186. D-ribose aldose-ketose-isomerase, EC 5.3.1.20
   D-Ribose <-> D-Ribulose  (cytosol)
   Genes: 797516_._3_._peg_._2086

187. 14-methyl-trans-pentadec-2-enoyl-ACP:NAD+ oxidoreductase (A-specific), EC 1.3.1.0
   NADH + H+ + 14-methyl-trans-pentadec-2-enoyl-ACP -> NAD + 14-methyl-pentadecanoyl-ACP  (cytosol)
   Genes: 797516_._3_._peg_._486

188. Undecaprenyl-diphospho-N-acetylmuramoyl-(N-acetylglucosamine)-, EC 6.3.1.2
   ATP + NH3 + Undecaprenyl-diphospho-N-acetylmuramoyl-(N-acetylglucosamine)-L-alanyl-D-glutamyl-L-lysyl-D-alanyl-D-alanine -> ADP + Phosphate + H+ + Undecaprenyl-diphospho-N-acetylmuramoyl-(N-acetylglucosamine)-L-alanyl-D-glutaminyl-L-lysyl-D-alanyl-D-alanine  (cytosol)
   Genes: 797516_._3_._peg_._1509

189. 10-methyl-trans-undec-2-enoyl-ACP:NAD+ oxidoreductase (A-specific), EC 1.3.1.0
   NADH + H+ + 10-methyl-trans-undec-2-enoyl-ACP -> NAD + 10-methyl-undecanoyl-ACP  (cytosol)
   Genes: 797516_._3_._peg_._486

190. 10-methyl-undecanoyl-ACP:malonyl-[acyl-carrier-protein] C-acyltransferase (decarboxylating), EC 2.3.1.0
   Malonyl-acyl-carrierprotein- + 10-methyl-undecanoyl-ACP -> CO2 + ACP + 12-methyl-3-oxo-tridecanoyl-ACP  (cytosol)
   Genes: 797516_._3_._peg_._492 and 797516_._3_._peg_._496

191. 6-methyl-trans-hept-2-enoyl-ACP:NAD+ oxidoreductase (A-specific), EC 1.3.1.0
   NADH + H+ + 6-methyl-trans-hept-2-enoyl-ACP -> NAD + 6-methyl-heptanoyl-ACP  (cytosol)
   Genes: 797516_._3_._peg_._486

192. 6-methyl-heptanoyl-ACP:malonyl-[acyl-carrier-protein] C-acyltransferase (decarboxylating), EC 2.3.1.0
   Malonyl-acyl-carrierprotein- + 6-methyl-heptanoyl-ACP -> CO2 + ACP + 8-methyl-3-oxo-nonanoyl-ACP  (cytosol)
   Genes: 797516_._3_._peg_._492 and 797516_._3_._peg_._496

193. guanylate kinase (GMP:dATP)
   H+ + dATP + GMP <-> GDP + dADP  (cytosol)
   Genes: 797516_._3_._peg_._1491

194. rxn03282, EC 1.1.1.1
   NAD + 5beta-Cholestane-3alpha,7alpha,26-triol <-> NADH + H+ + 3alpha,7alpha-Dihydroxy-5beta-cholestan-26-al  (cytosol)
   Genes: 797516_._3_._peg_._1096 or 797516_._3_._peg_._1321 or 797516_._3_._peg_._133 or 797516_._3_._peg_._147 or 797516_._3_._peg_._1537 or 797516_._3_._peg_._1905 or 797516_._3_._peg_._453 or 797516_._3_._peg_._937

195. Isomaltose 6-alpha-D-glucanohydrolase, EC 3.2.1.10
   H2O + Brachiose -> 2 D-Glucose  (cytosol)
   Genes: 797516_._3_._peg_._2092 or 797516_._3_._peg_._2093 or 797516_._3_._peg_._2346 or 797516_._3_._peg_._750

196. RNA transcription
   -> RNA transcription  (cytosol)
   Genes: (797516_._3_._peg_._561 or 797516_._3_._peg_._562) and 797516_._3_._peg_._1474 and 797516_._3_._peg_._1811 and 797516_._3_._peg_._1812 and 797516_._3_._peg_._1837 and 797516_._3_._peg_._2437 and 797516_._3_._peg_._2481 and 797516_._3_._peg_._529 and 797516_._3_._peg_._560

197. N-Methylhexanamide amidohydrolase, EC 3.5.1.39
   H2O + N-Methylhexanamide <-> Methanamine + Hexanoate  (cytosol)
   Genes: 797516_._3_._peg_._2558

198. CDP-diacylglycerol synthetase (n-C12:0), EC 2.7.7.41
   CTP + 1,2-didodecanoyl-sn-glycerol 3-phosphate <-> PPi + H+ + CDP-1,2-didodecanoylglycerol  (cytosol)
   Genes: 797516_._3_._peg_._2485

199. alpha-D-Hexose 1-phosphate 1,6-phosphomutase, EC 5.4.2.2
   alpha-D-Hexose 1-phosphate <-> alpha-D-Hexose 6-phosphate  (cytosol)
   Genes: 797516_._3_._peg_._2948

200. Acetyl-CoA:maltose O-acetyltransferase, EC 2.3.1.79
   Acetyl-CoA + Maltose -> CoA + Acetyl-maltose  (cytosol)
   Genes: 797516_._3_._peg_._711

201. aminopeptidase, EC 3.4.13.18
   H2O + Ala-Leu -> L-Alanine + L-Leucine  (cytosol)
   Genes: 797516_._3_._peg_._1080 or 797516_._3_._peg_._2190

202. isotetradecanoyl-lipoteichoic acid synthesis (n=24), linked, unsubstituted, EC 2.7.8.12
   24 CDPglycerol + Diglucosyl-1,2 diisotetradecanoylglycerol <-> 24 CMP + 24 H+ + Isotetradecanoyllipoteichoic acid (n=24), linked, unsubstituted  (cytosol)
   Genes: 797516_._3_._peg_._2450

203. isotetradecanoyl-lipoteichoic acid synthesis (n=24), unlinked, D-alanine substituted
   24 ATP + 24 D-Alanine + Isotetradecanoyllipoteichoic acid (n=24), linked, unsubstituted -> 24 PPi + 24 AMP + 48 H+ + Isotetradecanoyllipoteichoic acid (n=24), linked, D-alanine substituted  (cytosol)
   Genes: 797516_._3_._peg_._1151

204. isotetradecanoyl-lipoteichoic acid synthesis (n=24), linked, glucose substituted, EC 2.4.1.52
   24 UDP-glucose + Isotetradecanoyllipoteichoic acid (n=24), linked, unsubstituted <-> 24 UDP + Isotetradecanoyllipoteichoic acid (n=24), linked, glucose substituted  (cytosol)
   Genes: 797516_._3_._peg_._816 or 797516_._3_._peg_._817

205. Secondary_alcohol:NAD+ oxidoreductase, EC 1.1.1.1
   NAD + Secondary alcohol <-> NADH + H+ + Ketone  (cytosol)
   Genes: 797516_._3_._peg_._1096 or 797516_._3_._peg_._1321 or 797516_._3_._peg_._133 or 797516_._3_._peg_._147 or 797516_._3_._peg_._1537 or 797516_._3_._peg_._1905 or 797516_._3_._peg_._453 or 797516_._3_._peg_._937

206. Protein biosynthesis
   -> Protein biosynthesis  (cytosol)
   Genes: (797516_._3_._peg_._1791 or 797516_._3_._peg_._1792 or 797516_._3_._peg_._769) and (797516_._3_._peg_._2538 or 797516_._3_._peg_._2539 or 797516_._3_._peg_._2540) and (797516_._3_._peg_._2802 or 797516_._3_._peg_._2803) and (797516_._3_._peg_._2922 or 797516_._3_._peg_._2923 or 797516_._3_._peg_._2924) and (797516_._3_._peg_._2960 or 797516_._3_._peg_._2961) and 797516_._3_._peg_._1219 and 797516_._3_._peg_._1425 and 797516_._3_._peg_._1464 and 797516_._3_._peg_._1469 and 797516_._3_._peg_._1480 and 797516_._3_._peg_._1487 and 797516_._3_._peg_._1503 and 797516_._3_._peg_._1505 and 797516_._3_._peg_._1527 and 797516_._3_._peg_._1528 and 797516_._3_._peg_._1548 and 797516_._3_._peg_._1549 and 797516_._3_._peg_._1551 and 797516_._3_._peg_._1580 and 797516_._3_._peg_._1585 and 797516_._3_._peg_._1815 and 797516_._3_._peg_._1819 and 797516_._3_._peg_._1821 and 797516_._3_._peg_._2211 and 797516_._3_._peg_._2240 and 797516_._3_._peg_._2247 and 797516_._3_._peg_._2439 and 797516_._3_._peg_._2440 and 797516_._3_._peg_._2454 and 797516_._3_._peg_._2455 and 797516_._3_._peg_._2491 and 797516_._3_._peg_._2572 and 797516_._3_._peg_._2578 and 797516_._3_._peg_._260 and 797516_._3_._peg_._2792 and 797516_._3_._peg_._2793 and 797516_._3_._peg_._2804 and 797516_._3_._peg_._315 and 797516_._3_._peg_._316 and 797516_._3_._peg_._511 and 797516_._3_._peg_._512 and 797516_._3_._peg_._513 and 797516_._3_._peg_._522 and 797516_._3_._peg_._523 and 797516_._3_._peg_._528 and 797516_._3_._peg_._530 and 797516_._3_._peg_._531 and 797516_._3_._peg_._535 and 797516_._3_._peg_._536 and 797516_._3_._peg_._537 and 797516_._3_._peg_._538 and 797516_._3_._peg_._539 and 797516_._3_._peg_._540 and 797516_._3_._peg_._541 and 797516_._3_._peg_._542 and 797516_._3_._peg_._543 and 797516_._3_._peg_._544 and 797516_._3_._peg_._545 and 797516_._3_._peg_._546 and 797516_._3_._peg_._547 and 797516_._3_._peg_._548 and 797516_._3_._peg_._549 and 797516_._3_._peg_._550 and 797516_._3_._peg_._551 and 797516_._3_._peg_._552 and 797516_._3_._peg_._553 and 797516_._3_._peg_._554 and 797516_._3_._peg_._557 and 797516_._3_._peg_._558 and 797516_._3_._peg_._594

207. CDP-diacylglycerol synthetase (n-C16:1), EC 2.7.7.41
   CTP + 1,2-dihexadec-9-enoyl-sn-glycerol 3-phosphate <-> PPi + H+ + CDP-1,2-dihexadec-9-enoylglycerol  (cytosol)
   Genes: 797516_._3_._peg_._2485

208. anteisopentadecanoyl-phosphatidate cytidylyltransferase, EC 2.7.7.41
   CTP + 1,2-dianteisopentadecanoyl-sn-glycerol 3-phosphate <-> PPi + H+ + CDP-1,2-dianteisopentadecanoylglycerol  (cytosol)
   Genes: 797516_._3_._peg_._2485

209. Maltodextrin glucosidase (dextrin)
   5 H2O + Dextrin -> 6 D-Glucose  (cytosol)
   Genes: 797516_._3_._peg_._2092 or 797516_._3_._peg_._2093 or 797516_._3_._peg_._2346 or 797516_._3_._peg_._750

210. UDPglucosamine 4-epimerase, EC 5.1.3.16
   UDP-glucosamine <-> UDP-galactosamine  (cytosol)
   Genes: 797516_._3_._peg_._1000 or 797516_._3_._peg_._335 or 797516_._3_._peg_._394

211. Arbutin 6-phosphate glucohydrolase, EC 3.2.1.86
   H2O + Arbutin-6P <-> D-glucose-6-phosphate + Quinol  (cytosol)
   Genes: 797516_._3_._peg_._1284

212. trehalose 6-phosphate:phosphate b-D-glucosyltransferase, EC 2.4.1.216
   Phosphate + Trehalose 6-phosphate <-> D-glucose-6-phosphate + beta-D-Glucose 1-phosphate  (cytosol)
   Genes: 797516_._3_._peg_._2947

213. 6-phospho-beta-glucosidase
   H2O + Salicin-6P -> D-glucose-6-phosphate + Saligenin  (cytosol)
   Genes: 797516_._3_._peg_._1284

214. ATP:erythritol 4-phosphotransferase, EC 2.7.1.27
   ATP + Phycite <-> ADP + D-Erythritol 4-phosphate  (cytosol)
   Genes: 797516_._3_._peg_._1412 or 797516_._3_._peg_._175

215. 3-Oxooctodecanoyl-ACP:malonyl-[acyl-carrier-protein] C-acyltransferase (decarboxylating), EC 2.3.1.0
   hexadecanoyl-acp + Malonyl-acyl-carrierprotein- -> CO2 + ACP + 3-Oxooctodecanoyl-ACP  (cytosol)
   Genes: 797516_._3_._peg_._492 and 797516_._3_._peg_._496

216. rxn04132
   H2O + 5-Hydroxyisourate -> CO2 + H+ + (R)-Allantoin  (cytosol)

217. L-Lactate dehydrogenase (menaquinone), EC 1.1.2.3
   L-Lactate + Menaquinone 8 -> Pyruvate + Menaquinol 8  (cytosol)
   Genes: 797516_._3_._peg_._1572 or 797516_._3_._peg_._200 or 797516_._3_._peg_._2147

218. Se-Adenosylselenohomocysteine hydrolase, EC 3.3.1.1
   H2O + Se-Adenosylselenohomocysteine <-> Adenosine + Selenohomocysteine  (cytosol)
   Genes: 797516_._3_._peg_._2073

219. L-Serine hydro-lyase (adding homocysteine), EC 4.2.1.22
   L-Serine + Selenohomocysteine <-> H2O + Selenocystathionine  (cytosol)
   Genes: 797516_._3_._peg_._2279

220. anteisopentadecanoyl-lipoteichoic acid synthesis (n=24), linked, unsubstituted, EC 2.7.8.12
   24 CDPglycerol + Diglucosyl-1,2 dianteisopentadecanoylglycerol <-> 24 CMP + 24 H+ + Anteisopentadecanoyllipoteichoic acid (n=24), linked, unsubstituted  (cytosol)
   Genes: 797516_._3_._peg_._2450

221. anteisopentadecanoyl-lipoteichoic acid synthesis (n=24), linked, glucose substituted, EC 2.4.1.52
   24 UDP-glucose + Anteisopentadecanoyllipoteichoic acid (n=24), linked, unsubstituted <-> 24 UDP + Anteisopentadecanoyllipoteichoic acid (n=24), linked, glucose substituted  (cytosol)
   Genes: 797516_._3_._peg_._816 or 797516_._3_._peg_._817

222. anteisopentadecanoyl-lipoteichoic acid synthesis (n=24), unlinked, D-alanine substituted
   24 ATP + 24 D-Alanine + Anteisopentadecanoyllipoteichoic acid (n=24), linked, unsubstituted -> 24 PPi + 24 AMP + 47 H+ + Anteisopentadecanoyllipoteichoic acid (n=24), linked, D-alanine substituted  (cytosol)
   Genes: 797516_._3_._peg_._1151

223. ATP:protein-L-histidine N(pi)-phosphotransferase, EC 2.7.13.1
   ATP + Protein histidine <-> ADP + H+ + Protein N-pros-phosphohistidine  (cytosol)
   Genes: 797516_._3_._peg_._2048 or 797516_._3_._peg_._2509 or 797516_._3_._peg_._673

224. CDP-diacylglycerol synthetase (n-C18:1), EC 2.7.7.41
   CTP + 1,2-dioctadec-11-enoyl-sn-glycerol 3-phosphate <-> PPi + H+ + CDP-1,2-dioctadec-11-enoylglycerol  (cytosol)
   Genes: 797516_._3_._peg_._2485

225. rxn06750, EC 2.4.99.8
   CMP-N-acetylneuraminate + GM2 <-> CMP + H+ + GD2  (cytosol)
   Genes: 797516_._3_._peg_._1496

226. CDP-diacylglycerol synthetase (n-C16:0), EC 2.7.7.41
   CTP + 1,2-dihexadecanoyl-sn-glycerol 3-phosphate <-> PPi + H+ + CDP-1,2-dihexadecanoylglycerol  (cytosol)
   Genes: 797516_._3_._peg_._2485

227. 4-methyl-trans-pent-2-enoyl-ACP:NAD+ oxidoreductase (A-specific), EC 1.3.1.0
   NADH + H+ + 4-methyl-trans-pent-2-enoyl-ACP -> NAD + 4-methyl-pentanoyl-ACP  (cytosol)
   Genes: 797516_._3_._peg_._486

228. 4-methyl-pentanoyl-ACP:malonyl-[acyl-carrier-protein] C-acyltransferase (decarboxylating), EC 2.3.1.0
   Malonyl-acyl-carrierprotein- + 4-methyl-pentanoyl-ACP -> CO2 + ACP + 6-methyl-3-oxo-heptanoyl-ACP  (cytosol)
   Genes: 797516_._3_._peg_._492 and 797516_._3_._peg_._496

229. 12-methyl-trans-tridec-2-enoyl-ACP:NAD+ oxidoreductase (A-specific), EC 1.3.1.0
   NADH + H+ + 12-methyl-trans-tridec-2-enoyl-ACP -> NAD + 12-methyl-tridecanoyl-ACP  (cytosol)
   Genes: 797516_._3_._peg_._486

230. 12-methyl-tridecanoyl-ACP:malonyl-[acyl-carrier-protein] C-acyltransferase (decarboxylating), EC 2.3.1.0
   Malonyl-acyl-carrierprotein- + 12-methyl-tridecanoyl-ACP -> CO2 + ACP + 14-methyl-3-oxo-pentadecanoyl-ACP  (cytosol)
   Genes: 797516_._3_._peg_._492 and 797516_._3_._peg_._496

231. [Protein]-L-serine epimerase, EC 5.1.1.16
   Protein serine <-> [Protein]-D-serine  (cytosol)
   Genes: 797516_._3_._peg_._2529

232. ADP:D-ribose-5-phosphate adenylyltransferase, EC 2.7.7.35
   ADP + ribose-5-phosphate <-> Phosphate + ADPribose  (cytosol)
   Genes: 797516_._3_._peg_._1601 or 797516_._3_._peg_._393

233. isopentadecanoyl-lipoteichoic acid synthesis (n=24), linked, unsubstituted, EC 2.7.8.12
   24 CDPglycerol + Diglucosyl-1,2 diisopentadecanoylglycerol <-> 24 CMP + 24 H+ + Isopentadecanoyllipoteichoic acid (n=24), linked, unsubstituted  (cytosol)
   Genes: 797516_._3_._peg_._2450

234. isopentadecanoyl-lipoteichoic acid synthesis (n=24), linked, glucose substituted, EC 2.4.1.52
   24 UDP-glucose + Isopentadecanoyllipoteichoic acid (n=24), linked, unsubstituted <-> 24 UDP + Isopentadecanoyllipoteichoic acid (n=24), linked, glucose substituted  (cytosol)
   Genes: 797516_._3_._peg_._816 or 797516_._3_._peg_._817

235. isopentadecanoyl-lipoteichoic acid synthesis (n=24), unlinked, D-alanine substituted
   24 ATP + 24 D-Alanine + Isopentadecanoyllipoteichoic acid (n=24), linked, unsubstituted -> 24 PPi + 24 AMP + 48 H+ + Isopentadecanoyllipoteichoic acid (n=24), linked, D-alanine substituted  (cytosol)
   Genes: 797516_._3_._peg_._1151

236. CMP-N-acetylneuraminate:alpha-N-acetylneuraminyl-2,3-beta-D-galactoside alpha-2,8-N-acetylneuraminyltransferase, EC 2.4.99.8
   CMP-N-acetylneuraminate + alpha-N-Acetylneuraminyl-2,3-beta-D-galactosyl-R <-> CMP + H+ + alpha-N-Acetylneuraminyl-2,8-alpha-N-acetylneuraminyl-2,3-beta-D- galactosyl-R  (cytosol)
   Genes: 797516_._3_._peg_._1496

237. Lysolecithin 2,3-acylmutase, EC 5.4.1.1
   3-Lysolecithin <-> 2-Lysolecithin  (cytosol)
   Genes: 797516_._3_._peg_._2987

238. isopentadecanoyl-phosphatidate cytidylyltransferase, EC 2.7.7.41
   CTP + 1,2-diisopentadecanoyl-sn-glycerol 3-phosphate <-> PPi + H+ + CDP-1,2-diisopentadecanoylglycerol  (cytosol)
   Genes: 797516_._3_._peg_._2485

239. 3-Hydroxy-2-methylpropanoate:NAD+ oxidoreductase, EC 1.1.1.31
   NAD + 3-Hydroxyisobutyrate <-> NADH + H+ + 3-Oxo-2-methylpropanoate  (cytosol)
   Genes: 797516_._3_._peg_._1198 or 797516_._3_._peg_._1199 or 797516_._3_._peg_._722

240. Dihydrolipoamide:NAD+ oxidoreductase, EC 1.8.1.4
   NAD + Dihydrolipoamide <-> NADH + H+ + Lipoamide  (cytosol)
   Genes: 797516_._3_._peg_._300

241. 6-phospho-beta-D-glucosyl-(1->4)-D-glucose 6-phosphoglucohydrolase, EC 3.2.1.86
   H2O + cellobiose 6-phoshate -> D-Glucose + D-glucose-6-phosphate  (cytosol)
   Genes: 797516_._3_._peg_._1284 or 797516_._3_._peg_._1284

242. 8-methyl-trans-non-2-enoyl-ACP:NAD+ oxidoreductase (A-specific), EC 1.3.1.0
   NADH + H+ + 8-methyl-trans-non-2-enoyl-ACP -> NAD + 8-methyl-nonanoyl-ACP  (cytosol)
   Genes: 797516_._3_._peg_._486

243. 8-methyl-nonanoyl-ACP:malonyl-[acyl-carrier-protein] C-acyltransferase (decarboxylating), EC 2.3.1.0
   Malonyl-acyl-carrierprotein- + 8-methyl-nonanoyl-ACP -> CO2 + ACP + 10-methyl-3-oxo-undecanoyl-ACP  (cytosol)
   Genes: 797516_._3_._peg_._492 and 797516_._3_._peg_._496

244. myristoyl-lipoteichoic acid synthesis (n=24), linked, unsubstituted, EC 2.7.8.12
   24 CDPglycerol + Diglucosyl-1,2 dimyristoylglycerol <-> 24 CMP + 24 H+ + Myristoyllipoteichoic acid (n=24), linked, unsubstituted  (cytosol)
   Genes: 797516_._3_._peg_._2450

245. myristoyl-lipoteichoic acid synthesis (n=24), unlinked, D-alanine substituted
   24 ATP + 24 D-Alanine + Myristoyllipoteichoic acid (n=24), linked, unsubstituted -> 24 PPi + 24 AMP + 50 H+ + Myristoyllipoteichoic acid (n=24), linked, D-alanine substituted  (cytosol)
   Genes: 797516_._3_._peg_._1151

246. myristoyl-lipoteichoic acid synthesis (n=24), linked, glucose substituted, EC 2.4.1.52
   24 UDP-glucose + Myristoyllipoteichoic acid (n=24), linked, unsubstituted <-> 24 UDP + Myristoyllipoteichoic acid (n=24), linked, glucose substituted  (cytosol)
   Genes: 797516_._3_._peg_._816 or 797516_._3_._peg_._817

247. Undecaprenyl-diphospho-N-acetylmuramoyl-(N-acetylglucosamine)-, EC 6.3.1.2
   ATP + NH3 + Undecaprenyl-diphospho-N-acetylmuramoyl--N-acetylglucosamine-L-ala-D-glu-meso-2-6-diaminopimeloyl-D-ala-D-ala -> ADP + Phosphate + H+ + Undecaprenyl-diphospho-N-acetylmuramoyl-(N-acetylglucosamine)-L-alanyl-D-glutaminyl-meso-2,6-diaminopimeloyl-D-alanyl-D-alanine  (cytosol)
   Genes: 797516_._3_._peg_._1509

248. CDP-glycerol:poly(glycerophosphate) glycerophosphotransferase, EC 2.7.8.12
   45 CDPglycerol + N-Acetyl-beta-D-mannosaminyl-1,4-N-acetyl-D- glucosaminyldiphosphoundecaprenol <-> 45 CMP + 45 H+ + Prenol-45n teichoic acid  (cytosol)
   Genes: 797516_._3_._peg_._2450 and 797516_._3_._peg_._2452

249. Poly(glycerol-phosphate) alpha-glucosyltransferase, EC 2.4.1.52
   45 UDP-glucose + Prenol-45n teichoic acid <-> 45 UDP + Prenol-45n teichoic acid-glucose substituted  (cytosol)
   Genes: 797516_._3_._peg_._816 or 797516_._3_._peg_._817

250. D-alanine-poly(phosphoribitol) ligase, EC 6.1.1.13
   45 ATP + 45 D-Alanine + Prenol-45n teichoic acid -> 45 PPi + 45 AMP + 90 H+ + Prenol-45n teichoic acid-alanine substituted  (cytosol)
   Genes: 797516_._3_._peg_._1151 and 797516_._3_._peg_._1153 and 797516_._3_._peg_._1154

251. adenylate kinase (Inorganic triphosphate)
   AMP + Triphosphate <-> ADP + PPi  (cytosol)
   Genes: 797516_._3_._peg_._533

252. rxn04133
   H2O + 5-Hydroxyisourate -> CO2 + H+ + Allantoin  (cytosol)

253. palmitoyl-lipoteichoic acid synthesis (n=24), linked, unsubstituted, EC 2.7.8.12
   24 CDPglycerol + Diglucosyl-1,2 dipalmitoylglycerol <-> 24 CMP + 24 H+ + Palmitoyllipoteichoic acid (n=24), linked, unsubstituted  (cytosol)
   Genes: 797516_._3_._peg_._2450

254. palmitoyl-lipoteichoic acid synthesis (n=24), linked, glucose substituted, EC 2.4.1.52
   24 UDP-glucose + Palmitoyllipoteichoic acid (n=24), linked, unsubstituted <-> 24 UDP + Palmitoyllipoteichoic acid (n=24), linked, glucose substituted  (cytosol)
   Genes: 797516_._3_._peg_._816 or 797516_._3_._peg_._817

255. palmitoyl-lipoteichoic acid synthesis (n=24), unlinked, D-alanine substituted
   24 ATP + 24 D-Alanine + Palmitoyllipoteichoic acid (n=24), linked, unsubstituted -> 24 PPi + 24 AMP + 48 H+ + Palmitoyllipoteichoic acid (n=24), linked, D-alanine substituted  (cytosol)
   Genes: 797516_._3_._peg_._1151

256. Acetamide amidohydrolase, EC 3.5.1.4
   H2O + Acetamide -> NH3 + Acetate  (cytosol)
   Genes: 797516_._3_._peg_._2095

257. hydrogen peroxide reductase (thioredoxin), EC 1.11.1.-
   H2O2 + trdrd -> 2 H2O + trdox  (cytosol)
   Genes: Thioredoxin

258. trans-Octodec-2-enoyl-ACP:NAD+ oxidoreductase (A-specific), EC 1.3.1.0
   NADH + H+ + trans-Octodec-2-enoyl-ACP -> NAD + Octodecanoyl-ACP  (cytosol)
   Genes: 797516_._3_._peg_._486

259. CDP-diacylglycerol synthetase (n-C14:0), EC 2.7.7.41
   CTP + 1,2-ditetradecanoyl-sn-glycerol 3-phosphate <-> PPi + H+ + CDP-1,2-ditetradecanoylglycerol  (cytosol)
   Genes: 797516_._3_._peg_._2485

260. 2-dehydropantoate formaldehyde-lyase (3-methyl-2-oxobutanoate-forming), EC 2.1.2.11, 4.1.2.12
   2-Dehydropantoate <-> Formaldehyde + 3-Methyl-2-oxobutanoate  (cytosol)
   Genes: 797516_._3_._peg_._1783

261. formaldehyde:NAD+ oxidoreductase (mycothiol-formylating), EC 1.2.1.-, 1.2.1.66
   NAD + Formaldehyde + Mycothiol <-> NADH + H+ + S-Formylmycothiol  (cytosol)
   Genes: 797516_._3_._peg_._2098 or 797516_._3_._peg_._2099

262. TECA4S
   H2O + 30 UDP-glucose + 30 UDP-N-acetyl-D-galactosamine -> 30 UDP + 30 H+ + 30 UMP + tcam  (cytosol)

263. trans-hexaprenyltranstransferase, EC 2.5.1.-, 2.5.1.30
   Isopentenyldiphosphate + all-trans-Hexaprenyl diphosphate -> PPi + H+ + all-trans-Heptaprenyl diphosphate  (cytosol)

264. rxn12008, EC 2.5.1.-
   Isopentenyldiphosphate + all-trans-Heptaprenyl diphosphate -> PPi + H+ + Farnesylfarnesylgeraniol  (cytosol)

265. Lysophospholipase L2 (2-acylglycerophosphoethanolamine, n-C18:0), EC 3.1.1.5
   H+ + Glycerophosphoethanolamine + ocdca -> H2O + 2-Acyl-sn-glycero-3-phosphoethanolamine (n-C18:0)  (cytosol)

266. Phospholipase A1 (phosphatidylethanolamine, n-C18:0) (periplasm), EC 3.1.1.32
   H+ + ocdca + 2-Acyl-sn-glycero-3-phosphoethanolamine (n-C18:0) -> H2O + phosphatidylethanolamine dioctadecanoyl  (cytosol)

267. Adenosine 3',5'-bisphosphate 3'-phosphohydrolase, EC 3.1.3.7
   H2O + Adenosine 3-5-bisphosphate -> Phosphate + AMP  (cytosol)

268. Lysophospholipase L1 (2-acylglycerophosphoglycerol, n-C18:0) (periplasm), EC 3.1.1.5
   H+ + ocdca + Glycerophosphoglycerol -> H2O + 1-Acyl-sn-glycero-3-phosphoglycerol octadecanoyl  (cytosol)

269. Phospholipase A2 (phosphatidylglycerol, n-C18:0) (periplasm), EC 3.1.1.4
   H+ + ocdca + 1-Acyl-sn-glycero-3-phosphoglycerol octadecanoyl -> H2O + Phosphatidylglycerol dioctadecanoyl  (cytosol)

270. stearoyl-cardiolipin synthase
   2 Phosphatidylglycerol dioctadecanoyl -> Glycerol + Stearoylcardiolipin (B. subtilis)  (cytosol)

271. 2-octaprenyl-6-methoxyphenol hydroxylase
   O2 + 2-Octaprenyl-6-methoxyphenol -> H2O + 2-Octaprenyl-6-methoxy-1,4-benzoquinone  (cytosol)

272. 2-octaprenylphenol hydroxylase
   O2 + 2 2-Octaprenylphenol -> 2 2-Octaprenyl-6-hydroxyphenol  (cytosol)

273. Methyltransferase, EC 2.1.1.-
   S-Adenosyl-L-methionine + Tetrahydropteroyltri-L-glutamate -> S-Adenosyl-homocysteine + H+ + 5-Methyltetrahydropteroyltri-L-glutamate  (cytosol)
   Genes: 797516_._3_._peg_._2284

274. S-Adenosyl-L-methionine:unsaturated-phospholipid methyltransferase (methenylating), EC 2.1.1.16
   S-Adenosyl-L-methionine + Phospholipid olefinic fatty acid <-> S-Adenosyl-homocysteine + H+ + Phospholipid methylene fatty acid  (cytosol)
   Genes: 797516_._3_._peg_._889

275. S-adenosylmethione:2-demthylmenaquinone methyltransferase (menaquinone 7)
   S-Adenosyl-homocysteine + H+ + Menaquinone 7 -> S-Adenosyl-L-methionine + 2dmmq7  (cytosol)

276. 1,4-dihydroxy-2-naphthoate octaprenyltransferase
   NADH + CO2 + PPi + H+ + 2dmmq7 -> NAD + 1-4-Dihydroxy-2-naphthoate + all-trans-Heptaprenyl diphosphate  (cytosol)

277. biotin-carboxyl-carrier-protein:carbon-dioxide ligase (ADP-forming), EC 6.3.4.14
   ATP + H2CO3 + Holo-[carboxylase] <-> ADP + Phosphate + H+ + Carboxybiotin-carboxyl-carrier protein  (cytosol)
   Genes: (797516_._3_._peg_._489 or 797516_._3_._peg_._836) and (797516_._3_._peg_._491 or 797516_._3_._peg_._835) and 797516_._3_._peg_._485

278. Acetyl-CoA:carbon-dioxide ligase (ADP-forming), EC 6.4.1.2
   Acetyl-CoA + Carboxybiotin-carboxyl-carrier protein -> Malonyl-CoA + Holo-[carboxylase]  (cytosol)
   Genes: 797516_._3_._peg_._487 and 797516_._3_._peg_._488